One subsystem of AGORA2 Enterococcus faecalis B2535, a genome-scale metabolic model of Enterococcus faecalis B2535, version 2.01: 5 reactions and 6 genes.

- L-dopa + H+ -> CO2 + Dopamine in the cytosol. 3-Hydroxy-L-Tyrosine Carboxy-Lyase (EC 4.1.1.28), encoded by 1157358.3.606.peg. MetaNetX MNXR94896.
- NAD+ + Prephenate -> 3-(4-hydroxyphenyl)pyruvate + CO2 + NADH in the cytosol. prephenate dehydrogenase (EC 1.3.1.12), encoded by 1157358.3.1498_15.peg. MetaNetX MNXR4402.
- 2-Oxoglutarate + L-tyrosine <-> 3-(4-hydroxyphenyl)pyruvate + L-glutamate in the cytosol. Tyrosine Transaminase (EC 2.6.1.1, 2.6.1.5, 2.6.1.57, 2.6.1.9), encoded by 1157358.3.157_21.peg or 1157358.3.2212_21.peg or 1157358.3.853_21.peg. KEGG R00734; MetaNetX MNXR105000.
- NADP+ + Prephenate -> 3-(4-hydroxyphenyl)pyruvate + CO2 + NADPH in the cytosol. PrephenateNADP+ oxidoreductase(decarboxylating) (EC 1.3.1.13), encoded by S9Y_RS12430. MetaNetX MNXR4403.
- H+ + L-tyrosine -> CO2 + Tyramine in the cytosol. L-Tyrosine Carboxy-Lyase (EC 4.1.1.25, 4.1.1.28), encoded by 1157358.3.606.peg. KEGG R00736; MetaNetX MNXR104990.

Subsystem: Tyrosine metabolism